One subsystem of AGORA 1.03 Bacillus licheniformis ATCC 14580, a genome-scale metabolic model of Bacillus licheniformis ATCC 14580: 194 reactions and 196 genes (part 1 of 2).

1. 1,2 diacylglycerol transport (extracellular to cytoplasm, n-C18:0)
   1,2-Diacyl-sn-glycerol (dioctadecanoyl, n-C18:0) [extracellular space] -> 1,2-Diacyl-sn-glycerol (dioctadecanoyl, n-C18:0) [cytosol]

2. (3,4-dihydroxyphenyl)acetate transport in via proton symport reversible
   (3,4-dihydroxyphenyl)acetate [extracellular space] + H+ [extracellular space] <-> (3,4-dihydroxyphenyl)acetate [cytosol] + H+ [cytosol]

3. 3-Methyl-2-oxopentanoate transport via proton symport reversible
   3-methyl-2-oxopentanoate [extracellular space] + H+ [extracellular space] <-> 3-methyl-2-oxopentanoate [cytosol] + H+ [cytosol]

4. 4-aminobenzoic acid transport via proton symport
   4-Aminobenzoate [extracellular space] + H+ [extracellular space] -> 4-Aminobenzoate [cytosol] + H+ [cytosol]

5. 4-Hydroxybenzoate transport via proton symport
   4-hydroxybenzoate [extracellular space] + H+ [extracellular space] <-> 4-hydroxybenzoate [cytosol] + H+ [cytosol]

6. Acetaldehyde Reversible Transport
   acetaldehyde [extracellular space] <-> acetaldehyde [cytosol]

7. acgam[c] transport via proton symport
   N-acetyl-D-glucosamine [extracellular space] + H+ [extracellular space] <-> N-acetyl-D-glucosamine [cytosol] + H+ [cytosol]

8. N-Acetyl-D-glucosamine transport via PEP:Pyr PTS
   N-acetyl-D-glucosamine [extracellular space] + Phosphoenolpyruvate [cytosol] -> N-acetyl-D-glucosamine 6-phosphate(2-) [cytosol] + pyruvate [cytosol]
   Genes: g.649.peg.761 and g.649.peg.638 and (g.649.peg.3861 or g.649.peg.1345) and (g.649.peg.3861 or g.649.peg.1345)

9. R acetoin diffusion
   (R)-Acetoin [extracellular space] <-> (R)-Acetoin [cytosol]

10. Acetate Reversible Transport via Proton Symport
   acetate [extracellular space] + H+ [extracellular space] <-> acetate [cytosol] + H+ [cytosol]

11. Adenosylcobalamin transport via ABC system
   Adenosylcobalamin [extracellular space] + ATP [cytosol] + H2O [cytosol] -> Adenosylcobalamin [cytosol] + ADP [cytosol] + H+ [cytosol] + phosphate [cytosol]
   Genes: g.649.peg.2890 and g.649.peg.2569 and g.649.peg.2941

12. 2-oxoglutarate reversible transport via symport
   2-Oxoglutarate [extracellular space] + H+ [extracellular space] <-> 2-Oxoglutarate [cytosol] + H+ [cytosol]
   Genes: g.649.peg.4193

13. L-alanyl-L-aspartate transport via ABC system
   L-alanyl-L-aspartate [extracellular space] + ATP [cytosol] + H2O [cytosol] -> ADP [cytosol] + L-alanyl-L-aspartate [cytosol] + H+ [cytosol] + phosphate [cytosol]
   Genes: (g.649.peg.525 or g.649.peg.509 or g.649.peg.941 or g.649.peg.4245) or (g.649.peg.449 or g.649.peg.1222 or g.649.peg.417 or g.649.peg.29) or (g.649.peg.122 or g.649.peg.82 or g.649.peg.708 or g.649.peg.4379) or g.649.peg.4194 or (g.649.peg.398 or g.649.peg.1894 or g.649.peg.115 or g.649.peg.590)

14. L-alanyl-L-glutamine transport via ABC system
   L-alanyl-L-glutamine [extracellular space] + ATP [cytosol] + H2O [cytosol] -> ADP [cytosol] + L-alanyl-L-glutamine [cytosol] + H+ [cytosol] + phosphate [cytosol]
   Genes: (g.649.peg.4245 or g.649.peg.941 or g.649.peg.509 or g.649.peg.525) or (g.649.peg.449 or g.649.peg.417 or g.649.peg.1222 or g.649.peg.29) or (g.649.peg.4379 or g.649.peg.82 or g.649.peg.708 or g.649.peg.122) or g.649.peg.4194 or (g.649.peg.590 or g.649.peg.115 or g.649.peg.398 or g.649.peg.1894)

15. L-alanyl-L-glutamate transport via ABC system
   L-alanyl-L-glutamate [extracellular space] + ATP [cytosol] + H2O [cytosol] -> ADP [cytosol] + L-alanyl-L-glutamate [cytosol] + H+ [cytosol] + phosphate [cytosol]
   Genes: (g.649.peg.525 or g.649.peg.509 or g.649.peg.4245 or g.649.peg.941) or (g.649.peg.449 or g.649.peg.417 or g.649.peg.1222 or g.649.peg.29) or (g.649.peg.4379 or g.649.peg.122 or g.649.peg.708 or g.649.peg.82) or g.649.peg.4194 or (g.649.peg.590 or g.649.peg.115 or g.649.peg.398 or g.649.peg.1894)

16. L-alanylglycine transport via ABC system
   L-alanylglycine [extracellular space] + ATP [cytosol] + H2O [cytosol] -> ADP [cytosol] + L-alanylglycine [cytosol] + H+ [cytosol] + phosphate [cytosol]
   Genes: (g.649.peg.941 or g.649.peg.4245 or g.649.peg.525 or g.649.peg.509) or (g.649.peg.29 or g.649.peg.449 or g.649.peg.1222 or g.649.peg.417) or (g.649.peg.122 or g.649.peg.82 or g.649.peg.708 or g.649.peg.4379) or g.649.peg.4194 or (g.649.peg.115 or g.649.peg.1894 or g.649.peg.398 or g.649.peg.590)

17. L-alanyl-L-histidine transport via ABC system
   L-alanyl-L-histidine [extracellular space] + ATP [cytosol] + H2O [cytosol] -> ADP [cytosol] + L-alanyl-L-histidine [cytosol] + H+ [cytosol] + phosphate [cytosol]
   Genes: (g.649.peg.525 or g.649.peg.509 or g.649.peg.4245 or g.649.peg.941) or (g.649.peg.29 or g.649.peg.1222 or g.649.peg.417 or g.649.peg.449) or (g.649.peg.4379 or g.649.peg.82 or g.649.peg.708 or g.649.peg.122) or g.649.peg.4194 or (g.649.peg.115 or g.649.peg.398 or g.649.peg.1894 or g.649.peg.590)

18. L-alanyl-L-leucine transport via ABC system
   L-alanyl-L-leucine [extracellular space] + ATP [cytosol] + H2O [cytosol] -> ADP [cytosol] + L-alanyl-L-leucine [cytosol] + H+ [cytosol] + phosphate [cytosol]
   Genes: (g.649.peg.941 or g.649.peg.4245 or g.649.peg.509 or g.649.peg.525) or (g.649.peg.29 or g.649.peg.449 or g.649.peg.1222 or g.649.peg.417) or (g.649.peg.122 or g.649.peg.82 or g.649.peg.708 or g.649.peg.4379) or g.649.peg.4194 or (g.649.peg.1894 or g.649.peg.398 or g.649.peg.115 or g.649.peg.590)

19. L-alanyl-L-threonine transport via ABC system
   L-alanyl-L-threonine [extracellular space] + ATP [cytosol] + H2O [cytosol] -> ADP [cytosol] + L-alanyl-L-threonine [cytosol] + H+ [cytosol] + phosphate [cytosol]
   Genes: (g.649.peg.525 or g.649.peg.509 or g.649.peg.941 or g.649.peg.4245) or (g.649.peg.29 or g.649.peg.449 or g.649.peg.417 or g.649.peg.1222) or (g.649.peg.82 or g.649.peg.708 or g.649.peg.122 or g.649.peg.4379) or g.649.peg.4194 or (g.649.peg.590 or g.649.peg.115 or g.649.peg.1894 or g.649.peg.398)

20. L-Alanine Reversible Transport via Proton Symport
   L-alanine [extracellular space] + H+ [extracellular space] <-> L-alanine [cytosol] + H+ [cytosol]

21. Allatoin transport in via proton symport
   Allantoin [extracellular space] + H+ [extracellular space] <-> Allantoin [cytosol] + H+ [cytosol]
   Genes: g.649.peg.1186 or g.649.peg.1720

22. arbutin transport via PEP:Pyr PTS
   Arbutin [extracellular space] + Phosphoenolpyruvate [cytosol] -> Arbutin 6-phosphate [cytosol] + pyruvate [cytosol]
   Genes: (g.649.peg.4199 or g.649.peg.3650 or g.649.peg.3683) and (g.649.peg.3683 or g.649.peg.4199 or g.649.peg.3650) and g.649.peg.638 and (g.649.peg.3650 or g.649.peg.4199 or g.649.peg.3683) and g.649.peg.761

23. L-arabinose transport via ABC system, EC 3.6.3.17
   L-arabinose [extracellular space] + ATP [cytosol] + H2O [cytosol] -> ADP [cytosol] + L-arabinose [cytosol] + H+ [cytosol] + phosphate [cytosol]
   Genes: ((g.649.peg.3938 or g.649.peg.198) and (g.649.peg.356 or g.649.peg.3182) and (g.649.peg.444 or g.649.peg.3818)) or g.649.peg.26 or g.649.peg.3521 or g.649.peg.3986 or (g.649.peg.2260 and unknown genes or g.649.peg.3368

24. L-arabinose transport via proton symport
   L-arabinose [extracellular space] + H+ [extracellular space] <-> L-arabinose [cytosol] + H+ [cytosol]
   Genes: g.649.peg.1163

25. L arginine transport in via proton symport
   L-argininium(1+) [extracellular space] + H+ [extracellular space] -> L-argininium(1+) [cytosol] + H+ [cytosol]
   Genes: g.649.peg.3200

26. Y+Lat2 Utilized Transport
   L-argininium(1+) [extracellular space] + Ornithine [cytosol] <-> L-argininium(1+) [cytosol] + Ornithine [extracellular space]
   Genes: g.649.peg.2747 or g.649.peg.3615 or g.649.peg.2145 or g.649.peg.2349

27. arsenobetaine transport in via ABC system
   Arsenobetaine [extracellular space] + ATP [cytosol] + H2O [cytosol] -> ADP [cytosol] + Arsenobetaine [cytosol] + H+ [cytosol] + phosphate [cytosol]
   Genes: g.649.peg.1516 and g.649.peg.1816 and g.649.peg.1358

28. arsenobetaine transport in via proton symport
   Arsenobetaine [extracellular space] + H+ [extracellular space] <-> Arsenobetaine [cytosol] + H+ [cytosol]
   Genes: g.649.peg.2566

29. L-asparagine reversible transport via proton symport
   L-asparagine [extracellular space] + H+ [extracellular space] <-> L-asparagine [cytosol] + H+ [cytosol]

30. arsenite transport via diffusion
   arsenite [extracellular space] <-> arsenite [cytosol]
   Genes: g.649.peg.1306

31. Arsenate transport via permease
   arsenate [extracellular space] <-> arsenate [cytosol]
   Genes: g.649.peg.1306

32. L-aspartate reversible transport via proton symport
   L-aspartate(1-) [extracellular space] + H+ [extracellular space] <-> L-aspartate(1-) [cytosol] + H+ [cytosol]
   Genes: g.649.peg.2931 and unknown gene

33. R R butanediol transport inout via diffusion reversible
   R R 2 3 Butanediol [cytosol] <-> R R 2 3 Butanediol [extracellular space]

34. Biotin transport via ABC system
   ATP [cytosol] + Biotin [extracellular space] + H2O [cytosol] -> ADP [cytosol] + Biotin [cytosol] + H+ [cytosol] + phosphate [cytosol]
   Genes: g.649.peg.2487

35. butanesulfonate transport via ABC system
   ATP [cytosol] + butanesulfonate [extracellular space] + H2O [cytosol] -> ADP [cytosol] + butanesulfonate [cytosol] + H+ [cytosol] + phosphate [cytosol]
   Genes: g.649.peg.4011 and g.649.peg.4252 and g.649.peg.4319

36. Butyrate transport via proton symport
   butyrate [extracellular space] + H+ [extracellular space] -> butyrate [cytosol] + H+ [cytosol]

37. Calcium transport via proton antiport, irreversible
   calcium(2+) [extracellular space] + H+ [cytosol] -> calcium(2+) [cytosol] + H+ [extracellular space]
   Genes: g.649.peg.4392

38. Cob(1)alamin transport via ABC system, EC 3.6.3.33
   ATP [cytosol] + Cob(I)alamin [extracellular space] + H2O [cytosol] -> ADP [cytosol] + Cob(I)alamin [cytosol] + H+ [cytosol] + phosphate [cytosol]
   Genes: g.649.peg.2890 and g.649.peg.2569 and unknown gene and g.649.peg.2941

39. Cob(II)alamin transport via ABC system
   ATP [cytosol] + Cob(II)alamin [extracellular space] + H2O [cytosol] -> ADP [cytosol] + Cob(II)alamin [cytosol] + H+ [cytosol] + phosphate [cytosol]
   Genes: g.649.peg.2890 and g.649.peg.2569 and g.649.peg.2941

40. cadmium transport out via ABC system, EC 3.6.3.3, 3.6.3.46
   ATP [cytosol] + Cadmium [cytosol] + H2O [cytosol] -> ADP [cytosol] + Cadmium [extracellular space] + H+ [cytosol] + phosphate [cytosol]
   Genes: g.649.peg.2357 or g.649.peg.376 or g.649.peg.2322

41. cadmium transport out via antiport, reversible
   Cadmium [cytosol] + H+ [extracellular space] + potassium [extracellular space] <-> Cadmium [extracellular space] + H+ [cytosol] + potassium [cytosol]
   Genes: g.649.peg.2893

42. potassium proton antiporter
   H+ [extracellular space] + potassium [cytosol] <-> H+ [cytosol] + potassium [extracellular space]
   Genes: (g.649.peg.2381 or g.649.peg.3533) or g.649.peg.136 or (g.649.peg.2508 or g.649.peg.519)

43. Zinc transport out via antiport
   H+ [extracellular space] + potassium [extracellular space] + Zinc [cytosol] <-> H+ [cytosol] + potassium [cytosol] + Zinc [extracellular space]
   Genes: g.649.peg.2893

44. zinc transport via ABC system, EC 3.6.3.5
   ATP [cytosol] + H2O [cytosol] + Zinc [extracellular space] -> ADP [cytosol] + H+ [cytosol] + phosphate [cytosol] + Zinc [cytosol]
   Genes: g.649.peg.1377 and g.649.peg.2377 and g.649.peg.1789

45. cellobiose transport via PEPPyr PTS
   cellobiose [extracellular space] + Phosphoenolpyruvate [cytosol] -> 6-Phospho-beta-D-glucosyl-(1,4)-D-glucose [cytosol] + pyruvate [cytosol]
   Genes: ((g.649.peg.1576 or g.649.peg.3399) and (g.649.peg.1942 or g.649.peg.3514 or g.649.peg.3580 or g.649.peg.2382 or g.649.peg.1290 or g.649.peg.2252)) or (g.649.peg.3519 or g.649.peg.1540 or g.649.peg.2979 or g.649.peg.1326)

46. L-cysteinylglycine transport via ABC system
   ATP [cytosol] + L-cysteinylglycine [extracellular space] + H2O [cytosol] -> ADP [cytosol] + L-cysteinylglycine [cytosol] + H+ [cytosol] + phosphate [cytosol]
   Genes: (g.649.peg.525 or g.649.peg.509 or g.649.peg.4245 or g.649.peg.941) or (g.649.peg.29 or g.649.peg.449 or g.649.peg.1222 or g.649.peg.417) or (g.649.peg.4379 or g.649.peg.708 or g.649.peg.82 or g.649.peg.122) or g.649.peg.4194 or (g.649.peg.590 or g.649.peg.115 or g.649.peg.398 or g.649.peg.1894)

47. choline transport via ABC system
   ATP [cytosol] + Choline [extracellular space] + H2O [cytosol] -> ADP [cytosol] + Choline [cytosol] + H+ [cytosol] + phosphate [cytosol]
   Genes: g.649.peg.3338 and g.649.peg.3959 and g.649.peg.3679 and g.649.peg.3471

48. Choline ABC transport
   ATP [cytosol] + Choline sulfate [extracellular space] + H2O [cytosol] -> ADP [cytosol] + Choline sulfate [cytosol] + H+ [cytosol] + phosphate [cytosol]
   Genes: g.649.peg.3338 and g.649.peg.3959 and g.649.peg.3471 and g.649.peg.3679

49. CO2 Transporter via Diffusion
   CO2 [extracellular space] <-> CO2 [cytosol]
   Genes: unknown gene

50. cobalt transport in/out via permease (no H+)
   Co2+ [cytosol] <-> Co2+ [extracellular space]
   Genes: g.649.peg.4086

51. L-carnitine transport via ABC system
   ATP [cytosol] + L-Carnitine [extracellular space] + H2O [cytosol] -> ADP [cytosol] + L-Carnitine [cytosol] + H+ [cytosol] + phosphate [cytosol]
   Genes: g.649.peg.3679 and g.649.peg.3471 and g.649.peg.3338 and g.649.peg.3959

52. chromate transport out via proton antiport
   chromate [cytosol] + H+ [extracellular space] <-> chromate [extracellular space] + H+ [cytosol]
   Genes: g.649.peg.3512 or g.649.peg.3676

53. cytosine transport in via proton symport
   cytosine [extracellular space] + H+ [extracellular space] -> cytosine [cytosol] + H+ [cytosol]
   Genes: (unknown gene and g.649.peg.1591) or g.649.peg.1186

54. Crotono-betaine ABC transport
   ATP [cytosol] + crotonobetaine [extracellular space] + H2O [cytosol] -> ADP [cytosol] + crotonobetaine [cytosol] + H+ [cytosol] + phosphate [cytosol]
   Genes: g.649.peg.1516 and g.649.peg.1816 and g.649.peg.1358

55. L-cysteine reversible transport via proton symport
   L-cysteine [extracellular space] + H+ [extracellular space] <-> L-cysteine [cytosol] + H+ [cytosol]

56. diacetyl transport out via proton antiport
   Diacetyl [cytosol] + H+ [extracellular space] -> Diacetyl [extracellular space] + H+ [cytosol]

57. D-Alanine Transport via Proton Symport
   D-alanine [extracellular space] + H+ [extracellular space] <-> D-alanine [cytosol] + H+ [cytosol]
   Genes: (g.649.peg.3125 or g.649.peg.3632) or ((g.649.peg.3632 or g.649.peg.3125) and unknown gene)

58. M-diaminopimelic acid ABC transport
   meso-2,6-Diaminoheptanedioate [extracellular space] + ATP [cytosol] + H2O [cytosol] -> meso-2,6-Diaminoheptanedioate [cytosol] + ADP [cytosol] + H+ [cytosol] + phosphate [cytosol]
   Genes: unknown gene

59. deoxycytidine transport in via proton symport reversible
   Deoxycytidine [extracellular space] + H+ [extracellular space] <-> Deoxycytidine [cytosol] + H+ [cytosol]

60. 2-dehydro-3-deoxy-D-gluconate transport via proton symport, reversible
   2-Dehydro-3-deoxy-D-gluconate [extracellular space] + H+ [extracellular space] <-> 2-Dehydro-3-deoxy-D-gluconate [cytosol] + H+ [cytosol]
   Genes: g.649.peg.3779

61. Deoxyribose transport via ABC system
   ATP [cytosol] + 2-deoxy-D-ribose [extracellular space] + H2O [cytosol] -> ADP [cytosol] + 2-deoxy-D-ribose [cytosol] + H+ [cytosol] + phosphate [cytosol]
   Genes: g.649.peg.3193 and g.649.peg.3927 and g.649.peg.3072 and g.649.peg.3320

62. d_Serine transport via proton symport
   H+ [extracellular space] + D-serine [extracellular space] <-> H+ [cytosol] + D-serine [cytosol]
   Genes: g.649.peg.3125 or g.649.peg.3632

63. ethanesulfonate transport via ABC system
   ATP [cytosol] + ethanesulfonate [extracellular space] + H2O [cytosol] -> ADP [cytosol] + ethanesulfonate [cytosol] + H+ [cytosol] + phosphate [cytosol]
   Genes: g.649.peg.4011 and g.649.peg.4252 and g.649.peg.4319

64. Ethanol Reversible Transport
   ethanol [extracellular space] <-> ethanol [cytosol]

65. iron (II) transport via ABC system
   ATP [cytosol] + Fe2+ [extracellular space] + H2O [cytosol] -> ADP [cytosol] + Fe2+ [cytosol] + H+ [cytosol] + phosphate [cytosol]
   Genes: g.649.peg.4413 or g.649.peg.3808

66. Fe2 NAD oxidoreductase
   2 Fe2+ + H+ + NAD+ <-> 2 Fe3+ + NADH  (cytosol)
   Genes: g.649.peg.2524 or g.649.peg.2821

67. iron (III) transport via ABC system, EC 3.6.3.30
   ATP [cytosol] + Fe3+ [extracellular space] + H2O [cytosol] -> ADP [cytosol] + Fe3+ [cytosol] + H+ [cytosol] + phosphate [cytosol]
   Genes: unknown gene

68. Ferrichrome transport via ABC module
   ATP [cytosol] + Ferrichrome [extracellular space] + H2O [cytosol] -> ADP [cytosol] + Ferrichrome [cytosol] + H+ [cytosol] + phosphate [cytosol]
   Genes: (g.649.peg.439 and g.649.peg.281) or g.649.peg.553

69. formate transport in via proton symport
   Formate [extracellular space] + H+ [extracellular space] <-> Formate [cytosol] + H+ [cytosol]

70. D-fructose transport via PEP:Pyr PTS
   D-Fructose [extracellular space] + Phosphoenolpyruvate [cytosol] -> D-Fructose 1-phosphate [cytosol] + pyruvate [cytosol]
   Genes: ((g.649.peg.124 or g.649.peg.2497) and g.649.peg.761 and (g.649.peg.2483 or g.649.peg.124) and g.649.peg.638 and (g.649.peg.124 or g.649.peg.2743)) or g.649.peg.2089

71. galactarate transport in via proton symport
   D-Galactarate [extracellular space] + H+ [extracellular space] <-> D-Galactarate [cytosol] + H+ [cytosol]
   Genes: g.649.peg.1013

72. D-galactonate transport via proton symport, reversible
   D-Galactonate [extracellular space] + H+ [extracellular space] <-> D-Galactonate [cytosol] + H+ [cytosol]
   Genes: g.649.peg.3334

73. Galactitol transport via PEP:Pyr PTS
   galactitol [extracellular space] + Phosphoenolpyruvate [cytosol] -> Galactitol 1-phosphate [cytosol] + pyruvate [cytosol]
   Genes: unknown genes and g.649.peg.761 and unknown gene and g.649.peg.638

74. galacturonate transport in via proton symport
   D-Galacturonate [cytosol] + H+ [cytosol] <-> D-Galacturonate [extracellular space] + H+ [extracellular space]
   Genes: g.649.peg.491 or g.649.peg.3644

75. D-galactose transport via ABC system, EC 3.6.3.17
   ATP [cytosol] + D-Galactose [extracellular space] + H2O [cytosol] -> ADP [cytosol] + D-Galactose [cytosol] + H+ [cytosol] + phosphate [cytosol]

76. D-Galactose Transport via Proton Symport
   D-Galactose [extracellular space] + 2 H+ [extracellular space] <-> D-Galactose [cytosol] + 2 H+ [cytosol]
   Genes: g.649.peg.1163

77. D-glucosamine transport via PEP:Pyr PTS
   D-Glucosamine [extracellular space] + Phosphoenolpyruvate [cytosol] -> D-Glucosamine 6-phosphate [cytosol] + pyruvate [cytosol]
   Genes: g.649.peg.761 and g.649.peg.638

78. gbbtn[c] ABC transport
   ATP [cytosol] + gamma-butyrobetaine [extracellular space] + H2O [cytosol] -> ADP [cytosol] + gamma-butyrobetaine [cytosol] + H+ [cytosol] + phosphate [cytosol]
   Genes: g.649.peg.1516 and g.649.peg.1358 and g.649.peg.1816

79. Glycoaldehydye reversible transport
   glycolaldehyde [extracellular space] <-> glycolaldehyde [cytosol]

80. D-gluconate transport via proton symport, reversible
   D-gluconate [extracellular space] + H+ [extracellular space] <-> D-gluconate [cytosol] + H+ [cytosol]
   Genes: g.649.peg.3176

81. glucarate transport in via proton symport
   D-glucarate(2-) [extracellular space] + H+ [extracellular space] <-> D-glucarate(2-) [cytosol] + H+ [cytosol]
   Genes: g.649.peg.1013

82. glucuronate transport in via proton symport
   D-glucuronate [extracellular space] + H+ [extracellular space] <-> D-glucuronate [cytosol] + H+ [cytosol]
   Genes: g.649.peg.491 or g.649.peg.3644

83. D-glucose transport via ABC system, EC 3.6.3.17
   ATP [cytosol] + D-glucose [extracellular space] + H2O [cytosol] -> ADP [cytosol] + D-glucose [cytosol] + H+ [cytosol] + phosphate [cytosol]
   Genes: ((g.649.peg.356 or g.649.peg.3182) and (g.649.peg.3938 or g.649.peg.198) and (g.649.peg.444 or g.649.peg.3818)) or g.649.peg.26

84. D-glucose transport via PEP:Pyr PTS
   D-glucose [extracellular space] + Phosphoenolpyruvate [cytosol] -> D-Glucose 6-phosphate [cytosol] + pyruvate [cytosol]
   Genes: (g.649.peg.709 and g.649.peg.709 and (g.649.peg.1032 or g.649.peg.709)) or ((g.649.peg.709 or g.649.peg.1032) and g.649.peg.709 and g.649.peg.761 and g.649.peg.638 and g.649.peg.709)

85. D-glucose transport in via proton symport
   D-glucose [extracellular space] + H+ [extracellular space] -> D-glucose [cytosol] + H+ [cytosol]
   Genes: g.649.peg.3241

86. L-glutamine transport via ABC system, EC 3.6.3.21
   ATP [cytosol] + L-glutamine [extracellular space] + H2O [cytosol] -> ADP [cytosol] + L-glutamine [cytosol] + H+ [cytosol] + phosphate [cytosol]
   Genes: unknown gene and g.649.peg.1085 and unknown gene

87. L-glutamine reversible transport via proton symport
   L-glutamine [extracellular space] + H+ [extracellular space] <-> L-glutamine [cytosol] + H+ [cytosol]

88. Transport of L-Glutamine  via Sodium Symport, Reversible
   L-glutamine [extracellular space] + Sodium [extracellular space] -> L-glutamine [cytosol] + Sodium [cytosol]
   Genes: g.649.peg.1400

89. L-glutamate transport via proton symport, reversible
   L-glutamate(1-) [extracellular space] + H+ [extracellular space] <-> L-glutamate(1-) [cytosol] + H+ [cytosol]
   Genes: g.649.peg.2738 or g.649.peg.2931 or g.649.peg.3943 or g.649.peg.792

90. Glycyl-L-asparagine transport via ABC system
   ATP [cytosol] + Glycyl-L-asparagine [extracellular space] + H2O [cytosol] -> ADP [cytosol] + Glycyl-L-asparagine [cytosol] + H+ [cytosol] + phosphate [cytosol]
   Genes: (g.649.peg.4245 or g.649.peg.941 or g.649.peg.525 or g.649.peg.509) or (g.649.peg.1222 or g.649.peg.417 or g.649.peg.449 or g.649.peg.29) or (g.649.peg.4379 or g.649.peg.122 or g.649.peg.708 or g.649.peg.82) or g.649.peg.4194 or (g.649.peg.590 or g.649.peg.1894 or g.649.peg.398 or g.649.peg.115)

91. Glycyl-L-aspartate transport via ABC system
   ATP [cytosol] + Glycyl-L-aspartate [extracellular space] + H2O [cytosol] -> ADP [cytosol] + Glycyl-L-aspartate [cytosol] + H+ [cytosol] + phosphate [cytosol]
   Genes: (g.649.peg.509 or g.649.peg.525 or g.649.peg.4245 or g.649.peg.941) or (g.649.peg.449 or g.649.peg.1222 or g.649.peg.417 or g.649.peg.29) or (g.649.peg.122 or g.649.peg.708 or g.649.peg.82 or g.649.peg.4379) or g.649.peg.4194 or (g.649.peg.398 or g.649.peg.1894 or g.649.peg.115 or g.649.peg.590)

92. Glycine betaine transport via ABC system
   ATP [cytosol] + glycine betaine [extracellular space] + H2O [cytosol] -> ADP [cytosol] + glycine betaine [cytosol] + H+ [cytosol] + phosphate [cytosol]
   Genes: (g.649.peg.1516 and g.649.peg.1358 and g.649.peg.1816) or g.649.peg.1358

93. Glycine betaine transport via proton symport, reversible
   glycine betaine [extracellular space] + H+ [extracellular space] <-> glycine betaine [cytosol] + H+ [cytosol]
   Genes: g.649.peg.2566

94. glycerol-3-phosphate transport in via proton symport
   Glycerol 3-phosphate [extracellular space] + H+ [extracellular space] <-> Glycerol 3-phosphate [cytosol] + H+ [cytosol]
   Genes: g.649.peg.3043

95. Gly-Cys ABC transporter
   ATP [cytosol] + Gly-Cys [extracellular space] + H2O [cytosol] -> ADP [cytosol] + Gly-Cys [cytosol] + H+ [cytosol] + phosphate [cytosol]
   Genes: (g.649.peg.941 or g.649.peg.4245 or g.649.peg.525 or g.649.peg.509) or (g.649.peg.29 or g.649.peg.1222 or g.649.peg.417 or g.649.peg.449) or (g.649.peg.82 or g.649.peg.708 or g.649.peg.122 or g.649.peg.4379) or g.649.peg.4194 or (g.649.peg.590 or g.649.peg.115 or g.649.peg.1894 or g.649.peg.398)

Subsystem: Transport, extracellular